Pathway: Porphyrin metabolism - Brevibacterium sp. JSBI002
KEGG pathway brej00860
Organism: Brevibacterium sp. JSBI002 (Prokaryotes > Bacteria > Actinomycetota > Brevibacterium)
Genes are placed on KEGG's reference pathway by orthology. The organism may not use every step.
Only part of this genome's gene assignments is listed here.
Class: Metabolism > Metabolism of cofactors and vitamins

Porphyrins are a group of chemical compounds with the backbone ring structure consisting of four linked pyrrole units. Metal complexes of porphyrins, as well as those of corrinoids with the one-carbon shorter ring structure, play important biological roles. They include iron-containing heme, magnesium-containing chlorophyll, nickel-containing coenzyme F430 and cobalt-containing cobamide (such as vitamin B12 coenzyme) as shown in this map.

Heme biosynthesis, plants and bacteria, glutamate => heme (module M00121, partly present):
1. L-Glutamate => L-Glutamyl-tRNA(Glu). tRNA(Glu) + L-Glutamate + ATP <=> L-Glutamyl-tRNA(Glu) + Diphosphate + AMP (R05578, EC 6.1.1.17). Catalysed by glutamyl-tRNA synthetase: gluQRS (LJ362_07955), gltX (LJ362_11465).
2. L-Glutamyl-tRNA(Glu) => (S)-4-Amino-5-oxopentanoate. L-Glutamyl-tRNA(Glu) + NADPH + H+ <=> (S)-4-Amino-5-oxopentanoate + tRNA(Glu) + NADP+ (R04109, EC 1.2.1.70). Catalysed by glutamyl-tRNA reductase: hemA (LJ362_04430).
3. (S)-4-Amino-5-oxopentanoate => 5-Aminolevulinate. 5-Aminolevulinate <=> (S)-4-Amino-5-oxopentanoate (R02272, EC 5.4.3.8). Catalysed by glutamate-1-semialdehyde 2,1-aminomutase: hemL (LJ362_04455).
4. 5-Aminolevulinate => Porphobilinogen. 2 5-Aminolevulinate <=> Porphobilinogen + 2 H2O (R00036, EC 4.2.1.24). Catalysed by porphobilinogen synthase: hemB (LJ362_04445).
5. Porphobilinogen => Hydroxymethylbilane. Reaction R00084.
6. Hydroxymethylbilane => Uroporphyrinogen III. Reaction R03165.
7. Uroporphyrinogen III => Coproporphyrinogen III. Uroporphyrinogen III <=> Coproporphyrinogen III + 4 CO2 (R03197, EC 4.1.1.37). Catalysed by uroporphyrinogen decarboxylase: hemE (LJ362_09620).
8. Coproporphyrinogen III => Protoporphyrinogen IX. Reaction R03220 or R06895.
9. Protoporphyrinogen IX => Protoporphyrin. Protoporphyrinogen IX + 3 Oxygen <=> Protoporphyrin + 3 Hydrogen peroxide (R03222, EC 1.3.3.4). Catalysed by protoporphyrinogen/coproporphyrinogen III oxidase: hemG (LJ362_09615).
10. Protoporphyrin => Heme. Reaction R00310.

Further reactions:
  Uroporphyrinogen III => Precorrin 2. 2 S-Adenosyl-L-methionine + Uroporphyrinogen III <=> 2 S-Adenosyl-L-homocysteine + Precorrin 2 (R03194, EC 2.1.1.107). Catalysed by uroporphyrin-III C-methyltransferase: cobA (LJ362_01925).
  Coproporphyrinogen III => Coproporphyrin III. Coproporphyrinogen III + 3 Oxygen <=> Coproporphyrin III + 3 Hydrogen peroxide (R04178, EC 1.3.3.15). Catalysed by protoporphyrinogen/coproporphyrinogen III oxidase: hemG.
  Uroporphyrinogen I => Coproporphyrinogen I. Uroporphyrinogen I <=> Coproporphyrinogen I + 4 CO2 (R04972, EC 4.1.1.37). Catalysed by uroporphyrinogen decarboxylase: hemE.
